Oxidoreduction of electron transfer metabolites in an organism or community that the file does not name
Subsystem of GCF_023008265.1 (pascalaldo/bigg_models_data), a genome-scale metabolic model of an organism or community that the file does not name. It holds 3 reactions and 4 genes.
The model file names no subsystems; reactions are grouped by the subsystem or pathway that their identifiers have in BiGG, VMH, KEGG or MetaCyc, so a group may be only a fragment of its pathway.

- Carbon monoxide + Oxidized ferredoxin + H2O -> CO2 + Reduced ferredoxin + 2 H+ in the cytosol. CO2FO, encoded by CLOINNGCF_023008265_07585.
- Oxidized ferredoxin + Hydrogen -> Reduced ferredoxin + 2 H+ in the cytosol. FNRR3, encoded by CLOINNGCF_023008265_03790 or CLOINNGCF_023008265_12150.
- 4.5 H+ [cytosol] + Nicotinamide adenine dinucleotide - reduced [cytosol] + Ubiquinone-8 [cytosol] -> 3.5 H+ [extracellular space] + Nicotinamide adenine dinucleotide [cytosol] + Ubiquinol-8 [cytosol]. NADH dehydrogenase (ubiquinone-8 & 3.5 protons) (EC 1.6.5.3), encoded by CLOINNGCF_023008265_01605.

Genes: CLOINNGCF_023008265_07585, CLOINNGCF_023008265_03790, CLOINNGCF_023008265_12150, CLOINNGCF_023008265_01605